Fructose and mannose metabolism in an organism or community that the file does not name
Subsystem of MegaModel for ASV00082;seqs=402005;samples=650 from 1 members (ModelSEED/MicrobiomeNotebooks), a genome-scale metabolic model of an organism or community that the file does not name. It holds 8 reactions and 7 genes.
The model file names no subsystems; reactions are grouped by the subsystem or pathway that their identifiers have in BiGG, VMH, KEGG or MetaCyc, so a group may be only a fragment of its pathway.

reaction | equation | compartment | EC | gene rule | PMID
ETHRTLK: Erythritol kinase | Erythritol + ATP -> ADP + D-Erythritol 1-phosphate + H+ | cytosol | - | - | -
ETHRTL1PDH: D-erythritol 1-phosphate dehydrogenase | D-Erythritol 1-phosphate + NADP+ <-> D-Erythrulose 1-phosphate + H+ + NADPH | cytosol | - | - | -
ERYTH1PDE: D-erythrulose 1-phosphate 3-epimerase | D-Erythrulose 1-phosphate <-> L-Erythrulose 1-phosphate | cytosol | - | - | -
ERYTH1PLE: L-erythrulose 1-phosphate isomerase | L-Erythrulose 1-phosphate <-> D-Erythrulose 4-phosphate | cytosol | - | - | -
ERYTH4PDE: D-erythrulose 4-phosphate isomerase | L-Erythrulose 1-phosphate <-> D-Erythrose 4-phosphate | cytosol | - | - | -
FBA2: D-Fructose 1-Phosphate D-Glyceraldehyde-3-Phosphate-Lyase | D-Fructose 1-phosphate <-> Dihydroxyacetone phosphate + D-Glyceraldehyde | cytosol | 4.1.2.13 | BN3261_RS02835 or BN3261_RS09115 or BN3261_RS08445 | -
MANA4: Alpha-galactosidase (EC 3.2.1.22) | mannotriose (beta-1,4) + H2O <-> D-Galactose + Melibiose | cytosol | 3.2.1.22 | BN3261_RS00505 or BN3261_RS09450 or BN3261_RS16280 or BN3261_RS16290 | -
SBTD_D2: D-Sorbitol Dehydrogenase (D-Fructose Producing) | D-glucitol + NAD+ -> D-Fructose + H+ + NADH | cytosol | 1.1.1.14, 1.1.1.15 | - | -